Cardiolipin Biosynthesis CL(18:2(9Z,11Z)/20:4(5Z,8Z,11Z,14Z)/20:4(5Z,8Z,11Z,14Z)/16:0) (SMP0656413)

Organism: Rattus norvegicus
Category: Metabolite Pathway / Metabolic
Propagated by homology from S

Summary:
Cardiolipin (CL) is an important component of the inner mitochondrial membrane where it constitutes about 20% of the total lipid composition. It is essential for the optimal function of numerous enzymes that are involved in mitochondrial energy metabolism (Wikipedia). Cardiolipin biosynthesis occurs mainly in the mitochondria, but there also exists an alternative synthesis route for CDP-diacylglycerol that takes place in the endoplasmic reticulum. This second route may supplement this pathway. All membrane-localized enzymes are coloured dark green in the image. First, dihydroxyacetone phosphate (or glycerone phosphate) from glycolysis is used by the cytosolic enzyme glycerol-3-phosphate dehydrogenase [NAD(+)] to synthesize sn-glycerol 3-phosphate. Second, the mitochondrial outer membrane enzyme glycerol-3-phosphate acyltransferase esterifies an acyl-group to the sn-1 position of sn-glycerol 3-phosphate to form 1-acyl-sn-glycerol 3-phosphate (lysophosphatidic acid or LPA). Third, the enzyme 1-acyl-sn-glycerol-3-phosphate acyltransferase converts LPA into phosphatidic acid (PA or 1,2-diacyl-sn-glycerol 3-phosphate) by esterifying an acyl-group to the sn-2 position of the glycerol backbone. PA is then transferred to the inner mitochondrial membrane to continue cardiolipin synthesis. Fourth, magnesium-dependent phosphatidate cytidylyltransferase catalyzes the conversion of PA into CDP-diacylglycerol. Fifth, CDP-diacylglycerol--glycerol-3-phosphate 3-phosphatidyltransferase synthesizes phosphatidylglycerophosphate (PGP). Sixth, phosphatidylglycerophosphatase and protein-tyrosine phosphatase dephosphorylates PGP to form phosphatidylglycerol (PG). Last, cardiolipin synthase catalyzes the synthesis of cardiolipin by transferring a phosphatidyl group from a second CDP-diacylglycerol to PG. It requires a divalent metal cation cofactor.

References:
PMID 15057822, PMID 22673903, PMID 15489334, PMID 15632090